DU_145_Zielinski_2017_core (PhysiCelldFBA/dfba_sbml_models): Citric Acid Cycle
Organism: Homo sapiens
10 reactions and 18 genes.
The model file names no subsystems; reactions are grouped by the subsystem or pathway that their identifiers have in BiGG, VMH, KEGG or MetaCyc, so a group may be only a fragment of its pathway.

1. ATP-Citrate lyase (ACITL), EC 2.3.3.8, 4.1.3.6
   ATP + Citrate + CoA => Acetyl-CoA + ADP + Oxaloacetate + Phosphate  (cytosol)
   Genes: ACLY or ACLY

2. malate dehydrogenase (MDH), EC 1.1.1.299, 1.1.1.37
   H+ + NADH + Oxaloacetate => L-Malate + NAD+  (cytosol)
   Genes: MDH1B or MDH1

3. Succinate--CoA ligase (GDP-forming) (SUCOAS1m), EC 6.2.1.4
   CoA + GTP + Succinate <=> GDP + Phosphate + Succinyl-CoA  (mitochondrion)
   Genes: SUCLG2 and SUCLG1

4. Succinate dehydrogenase (SUCD1m), EC 1.3.5.1
   Ubiquinone-10 + Succinate => Fumarate + Ubiquinol-10  (mitochondrion)
   Genes: SI or MGAM

5. fumarase, mitochondrial (FUMm), EC 4.2.1.2
   Fumarate + H2O <=> L-Malate  (mitochondrion)
   Genes: FH

6. malate dehydrogenase, mitochondrial (MDHm), EC 1.1.1.299, 1.1.1.37
   L-Malate + NAD+ <=> H+ + NADH + Oxaloacetate  (mitochondrion)
   Genes: MDH2

7. citrate synthase (CSm), EC 2.3.3.1, 2.3.3.16, 2.3.3.3
   Acetyl-CoA + H2O + Oxaloacetate => Citrate + CoA + H+  (mitochondrion)
   Genes: CS or CS

8. Aconitate hydratase (ACONTm), EC 4.2.1.3
   Citrate <=> Isocitrate  (mitochondrion)
   Genes: ACO2

9. Isocitrate dehydrogenase (NAD+) (ICDHxm), EC 1.1.1.286, 1.1.1.41
   Isocitrate + NAD+ => 2-Oxoglutarate + CO2 + NADH  (mitochondrion)
   Genes: (IDH3A and IDH3B and IDH3G) or (IDH3A and IDH3B and IDH3G) or (IDH3A and IDH3B and IDH3G) or (IDH3A and IDH3B and IDH3G) or (IDH3A and IDH3B and IDH3G) or (IDH3A and IDH3B and IDH3G)

10. 2-oxoglutarate dehydrogenase (AKGDm), EC 1.2.1.52, 1.2.4.2, 1.8.1.4
   2-Oxoglutarate + CoA + NAD+ => CO2 + NADH + Succinyl-CoA  (mitochondrion)
   Genes: (DLD and PDHX and DLST and OGDH) or (DLD and PDHX and DLST and OGDH)